Cardiolipin Biosynthesis CL(18:1(9Z)/18:2(9Z,12Z)/22:0/22:1(13Z)) (SMP0099463, PW100486)

Organism: Drosophila melanogaster
Category: Metabolic

Description:
Cardiolipin (CL) is an important component of the inner mitochondrial membrane where it constitutes about 20% of the total lipid composition. It is essential for the optimal function of numerous enzymes that are involved in mitochondrial energy metabolism (Wikipedia). Cardiolipin biosynthesis occurs mainly in the mitochondria, but there also exists an alternative synthesis route for CDP-diacylglycerol that takes place in the endoplasmic reticulum. This second route may supplement this pathway. All membrane-localized enzymes are coloured dark green in the image. First, dihydroxyacetone phosphate (or glycerone phosphate) from glycolysis is used by the cytosolic enzyme glycerol-3-phosphate dehydrogenase [NAD(+)] to synthesize sn-glycerol 3-phosphate. Second, the mitochondrial outer membrane enzyme glycerol-3-phosphate acyltransferase esterifies an acyl-group to the sn-1 position of sn-glycerol 3-phosphate to form 1-acyl-sn-glycerol 3-phosphate (lysophosphatidic acid or LPA). Third, the enzyme 1-acyl-sn-glycerol-3-phosphate acyltransferase converts LPA into phosphatidic acid (PA or 1,2-diacyl-sn-glycerol 3-phosphate) by esterifying an acyl-group to the sn-2 position of the glycerol backbone. PA is then transferred to the inner mitochondrial membrane to continue cardiolipin synthesis. Fourth, magnesium-dependent phosphatidate cytidylyltransferase catalyzes the conversion of PA into CDP-diacylglycerol. Fifth, CDP-diacylglycerol--glycerol-3-phosphate 3-phosphatidyltransferase synthesizes phosphatidylglycerophosphate (PGP). Sixth, phosphatidylglycerophosphatase and protein-tyrosine phosphatase dephosphorylates PGP to form phosphatidylglycerol (PG). Last, cardiolipin synthase catalyzes the synthesis of cardiolipin by transferring a phosphatidyl group from a second CDP-diacylglycerol to PG. It requires a divalent metal cation cofactor.

Reactions and transport:
1. NADH + Dihydroxyacetone phosphate + Hydrogen Ion => NAD + Glycerol 3-phosphate; enzyme: Glycerol-3-phosphate dehydrogenase [NAD(+)], cytoplasmic (Gpdh)
2. Oleoyl-CoA + Glycerol 3-phosphate => Coenzyme A + LPA(18:1(9Z)/0:0); enzyme: BcDNA.GH07066 (mino)
3. Linoleoyl-CoA + LPA(18:1(9Z)/0:0) => Coenzyme A + PA(18:1(9Z)/18:2(9Z,12Z)); enzyme: 1-acyl-sn-glycerol-3-phosphate acyltransferase (Agpat1)
4. Transport: PA(18:1(9Z)/18:2(9Z,12Z)) [Mitochondrial Outer Membrane] => PA(18:1(9Z)/18:2(9Z,12Z)) [Mitochondrial Inner Membrane]
5. Cytidine triphosphate + PA(18:1(9Z)/18:2(9Z,12Z)) => CDP-DG(18:1(9Z)/18:2(9Z,12Z)) + Pyrophosphate; enzyme: Phosphatidate cytidylyltransferase (CdsA-RA); EC 2.7.7.41
6. CDP-DG(18:1(9Z)/18:2(9Z,12Z)) + Glycerol 3-phosphate => Cytidine monophosphate + PGP(18:1(9Z)/18:2(9Z,12Z)); enzyme: CDP-diacylglycerol--glycerol-3-phosphate 3-phosphatidyltransferase (PL D); EC 2.7.8.5
7. Water + PGP(18:1(9Z)/18:2(9Z,12Z)) => PG(18:1(9Z)/18:2(9Z,12Z)) + Phosphate; enzyme: Phosphatidylglycerophosphatase and protein-tyrosine phosphatase 1 (PTPMT1)
8. PG(18:1(9Z)/18:2(9Z,12Z)) + CDP-DG(22:0/22:1(13Z)) => Cytidine monophosphate + CL(18:1(9Z)/18:2(9Z,12Z)/22:0/22:1(13Z)); enzyme: Probable cardiolipin synthase (CMP-forming) (CLS)

Linked pathways:
Glycolysis via Dihydroxyacetone phosphate

Proteins:
Phosphatidate cytidylyltransferase (CdsA-RA, B6IDT4); BcDNA.GH07066 (mino, Q9Y137); 1-acyl-sn-glycerol-3-phosphate acyltransferase (Agpat1, Q9VYJ4); Glycerol-3-phosphate dehydrogenase [NAD(+)], cytoplasmic (Gpdh, Q9VML0); CDP-diacylglycerol--glycerol-3-phosphate 3-phosphatidyltransferase (PL D, Q9VE36); Phosphatidylglycerophosphatase and protein-tyrosine phosphatase 1 (PTPMT1, Q9VCI6); Probable cardiolipin synthase (CMP-forming) (CLS, Q9VBN4)

Metabolites:
CDP-DG(18:1(9Z)/18:2(9Z,12Z)); CDP-DG(22:0/22:1(13Z)); CL(18:1(9Z)/18:2(9Z,12Z)/22:0/22:1(13Z)); Coenzyme A; Cytidine monophosphate; Cytidine triphosphate; Dihydroxyacetone phosphate; Glycerol 3-phosphate; Hydrogen Ion; LPA(18:1(9Z)/0:0); Linoleoyl-CoA; NAD; NADH; Oleoyl-CoA; PA(18:1(9Z)/18:2(9Z,12Z)); PG(18:1(9Z)/18:2(9Z,12Z)); PGP(18:1(9Z)/18:2(9Z,12Z)); Phosphate; Pyrophosphate; Water